One subsystem of The Consensus Genome-Scale Metabolic Model of Yeast (rpazuki/Organisms-Of-Interest), a genome-scale metabolic model of an organism or community that the file does not name: 24 reactions and 2 genes.

- ATP + 1-phosphatidyl-1D-myo-inositol 4-phosphate (1-16:0, 2-16:1) => ADP + H+ + 1-phosphatidyl-1D-myo-inositol 4,5-bisphosphate (1-16:0, 2-16:1) in the nucleus. PI 4-P 5-kinase (1-16:0, 2-16:1), nucleus (EC 2.7.1.68), encoded by YDR208W. PMID 22345606.
- ATP + 1-phosphatidyl-1D-myo-inositol 4-phosphate (1-16:1, 2-16:1) => ADP + H+ + 1-phosphatidyl-1D-myo-inositol 4,5-bisphosphate (1-16:1, 2-16:1) in the nucleus. PI 4-P 5-kinase (1-16:1, 2-16:1), nucleus (EC 2.7.1.68), encoded by YDR208W. PMID 22345606.
- ATP + 1-phosphatidyl-1D-myo-inositol 4-phosphate (1-18:0, 2-16:1) => ADP + H+ + 1-phosphatidyl-1D-myo-inositol 4,5-bisphosphate (1-18:0, 2-16:1) in the nucleus. PI 4-P 5-kinase (1-18:0, 2-16:1), nucleus (EC 2.7.1.68), encoded by YDR208W. PMID 22345606.
- ATP + 1-phosphatidyl-1D-myo-inositol 4-phosphate (1-18:1, 2-16:1) => ADP + H+ + 1-phosphatidyl-1D-myo-inositol 4,5-bisphosphate (1-18:1, 2-16:1) in the nucleus. PI 4-P 5-kinase (1-18:1, 2-16:1), nucleus (EC 2.7.1.68), encoded by YDR208W. PMID 22345606.
- ATP + 1-phosphatidyl-1D-myo-inositol 4-phosphate (1-16:0, 2-18:1) => ADP + H+ + 1-phosphatidyl-1D-myo-inositol 4,5-bisphosphate (1-16:0, 2-18:1) in the nucleus. PI 4-P 5-kinase (1-16:0, 2-18:1), nucleus (EC 2.7.1.68), encoded by YDR208W. PMID 22345606.
- ATP + 1-phosphatidyl-1D-myo-inositol 4-phosphate (1-16:1, 2-18:1) => ADP + H+ + 1-phosphatidyl-1D-myo-inositol 4,5-bisphosphate (1-16:1, 2-18:1) in the nucleus. PI 4-P 5-kinase (1-16:1, 2-18:1), nucleus (EC 2.7.1.68), encoded by YDR208W. PMID 22345606.
- ATP + 1-phosphatidyl-1D-myo-inositol 4-phosphate (1-18:0, 2-18:1) => ADP + H+ + 1-phosphatidyl-1D-myo-inositol 4,5-bisphosphate (1-18:0, 2-18:1) in the nucleus. PI 4-P 5-kinase (1-18:0, 2-18:1), nucleus (EC 2.7.1.68), encoded by YDR208W. PMID 22345606.
- ATP + 1-phosphatidyl-1D-myo-inositol 4-phosphate (1-18:1, 2-18:1) => ADP + H+ + 1-phosphatidyl-1D-myo-inositol 4,5-bisphosphate (1-18:1, 2-18:1) in the nucleus. PI 4-P 5-kinase (1-18:1, 2-18:1), nucleus (EC 2.7.1.68), encoded by YDR208W. PMID 22345606.
- ATP + 1-phosphatidyl-1D-myo-inositol 4-phosphate (1-16:0, 2-16:1) => H+ + ADP + 1-phosphatidyl-1D-myo-inositol 4,5-bisphosphate (1-16:0, 2-16:1) in the cell envelope. PI 4-P 5-kinase (1-16:0, 2-16:1), cell envelope (EC 2.7.1.68), encoded by YDR208W. PMID 22345606.
- ATP + 1-phosphatidyl-1D-myo-inositol 4-phosphate (1-16:1, 2-16:1) => H+ + ADP + 1-phosphatidyl-1D-myo-inositol 4,5-bisphosphate (1-16:1, 2-16:1) in the cell envelope. PI 4-P 5-kinase (1-16:1, 2-16:1), cell envelope (EC 2.7.1.68), encoded by YDR208W. PMID 22345606.
- ATP + 1-phosphatidyl-1D-myo-inositol 4-phosphate (1-18:0, 2-16:1) => H+ + ADP + 1-phosphatidyl-1D-myo-inositol 4,5-bisphosphate (1-18:0, 2-16:1) in the cell envelope. PI 4-P 5-kinase (1-18:0, 2-16:1), cell envelope (EC 2.7.1.68), encoded by YDR208W. PMID 22345606.
- ATP + 1-phosphatidyl-1D-myo-inositol 4-phosphate (1-18:1, 2-16:1) => H+ + ADP + 1-phosphatidyl-1D-myo-inositol 4,5-bisphosphate (1-18:1, 2-16:1) in the cell envelope. PI 4-P 5-kinase (1-18:1, 2-16:1), cell envelope (EC 2.7.1.68), encoded by YDR208W. PMID 22345606.
- ATP + 1-phosphatidyl-1D-myo-inositol 4-phosphate (1-16:0, 2-18:1) => H+ + ADP + 1-phosphatidyl-1D-myo-inositol 4,5-bisphosphate (1-16:0, 2-18:1) in the cell envelope. PI 4-P 5-kinase (1-16:0, 2-18:1), cell envelope (EC 2.7.1.68), encoded by YDR208W. PMID 22345606.
- ATP + 1-phosphatidyl-1D-myo-inositol 4-phosphate (1-16:1, 2-18:1) => H+ + ADP + 1-phosphatidyl-1D-myo-inositol 4,5-bisphosphate (1-16:1, 2-18:1) in the cell envelope. PI 4-P 5-kinase (1-16:1, 2-18:1), cell envelope (EC 2.7.1.68), encoded by YDR208W. PMID 22345606.
- ATP + 1-phosphatidyl-1D-myo-inositol 4-phosphate (1-18:0, 2-18:1) => H+ + ADP + 1-phosphatidyl-1D-myo-inositol 4,5-bisphosphate (1-18:0, 2-18:1) in the cell envelope. PI 4-P 5-kinase (1-18:0, 2-18:1), cell envelope (EC 2.7.1.68), encoded by YDR208W. PMID 22345606.
- ATP + 1-phosphatidyl-1D-myo-inositol 4-phosphate (1-18:1, 2-18:1) => H+ + ADP + 1-phosphatidyl-1D-myo-inositol 4,5-bisphosphate (1-18:1, 2-18:1) in the cell envelope. PI 4-P 5-kinase (1-18:1, 2-18:1), cell envelope (EC 2.7.1.68), encoded by YDR208W. PMID 22345606.
- phosphatidylcholine (1-16:0, 2-16:1) + H2O => choline + H+ + phosphatidate (1-16:0, 2-16:1) in the cell envelope. PC phospholipase D (1-16:0, 2-16:1), cell envelope (EC 3.1.4.4), encoded by YKR031C. PMID 22345606.
- H2O + phosphatidylcholine (1-16:1, 2-16:1) => choline + H+ + phosphatidate (1-16:1, 2-16:1) in the cell envelope. PC phospholipase D (1-16:1, 2-16:1), cell envelope (EC 3.1.4.4), encoded by YKR031C. PMID 22345606.
- H2O + phosphatidylcholine (1-18:0, 2-16:1) => choline + H+ + phosphatidate (1-18:0, 2-16:1) in the cell envelope. PC phospholipase D (1-18:0, 2-16:1), cell envelope (EC 3.1.4.4), encoded by YKR031C. PMID 22345606.
- H2O + phosphatidylcholine (1-18:1, 2-16:1) => choline + H+ + phosphatidate (1-18:1, 2-16:1) in the cell envelope. PC phospholipase D (1-18:1, 2-16:1), cell envelope (EC 3.1.4.4), encoded by YKR031C. PMID 22345606.
- H2O + phosphatidylcholine (1-16:0, 2-18:1) => choline + H+ + phosphatidate (1-16:0, 2-18:1) in the cell envelope. PC phospholipase D (1-16:0, 2-18:1), cell envelope (EC 3.1.4.4), encoded by YKR031C. PMID 22345606.
- H2O + phosphatidylcholine (1-16:1, 2-18:1) => choline + H+ + phosphatidate (1-16:1, 2-18:1) in the cell envelope. PC phospholipase D (1-16:1, 2-18:1), cell envelope (EC 3.1.4.4), encoded by YKR031C. PMID 22345606.
- H2O + phosphatidylcholine (1-18:0, 2-18:1) => choline + H+ + phosphatidate (1-18:0, 2-18:1) in the cell envelope. PC phospholipase D (1-18:0, 2-18:1), cell envelope (EC 3.1.4.4), encoded by YKR031C. PMID 22345606.
- H2O + phosphatidylcholine (1-18:1, 2-18:1) => choline + H+ + phosphatidate (1-18:1, 2-18:1) in the cell envelope. PC phospholipase D (1-18:1, 2-18:1), cell envelope (EC 3.1.4.4), encoded by YKR031C. PMID 22345606.

Subsystem: Endocytosis